386585.154 (emmamglass/ProbioticsAndWomensHealth): fatty acid beta-oxidation II (peroxisome)
Organism: Escherichia coli O157:H7 str. Sakai
3 reactions and 6 genes.
The model file names no subsystems; reactions are grouped by the subsystem or pathway that their identifiers have in BiGG, VMH, KEGG or MetaCyc, so a group may be only a fragment of its pathway.
The model names genes by KEGG entries, such as fnu:FN1424. These are probably homologs, not this organism's own genes.

1. Acyl-Coa Oxidase, EC 1.3.3.6
   Hexanoyl-CoA + O2 => H2O2 + (2E)-Hexenoyl-CoA  (cytosol)
   Genes: fnu:FN1424 or chy:CHY_1350 or ece:Z0278 or ctc:CTC_01387 or mmi:MMAR_4741 or src:M271_48980

2. Acyl-Coa Oxidase, EC 1.3.3.6
   O2 + Myristoyl-CoA => H2O2 + (2E)-Tetradecenoyl-CoA  (cytosol)
   Genes: ece:Z0278 or mmi:MMAR_4741 or src:M271_48980

3. Acyl-Coa Oxidase, EC 1.3.3.6
   O2 + Palmitoyl-CoA => H2O2 + (2E)-Hexadecenoyl-CoA  (cytosol)
   Genes: ece:Z0278 or mmi:MMAR_4741 or src:M271_48980